Aminobenzoate degradation in an organism or community that the file does not name
Subsystem of HOT1A3_RAST_annotation_nogap_model_SEED_model (wosnat/HOT1A3-model), a genome-scale metabolic model of an organism or community that the file does not name. It holds 4 reactions and 6 genes.
The model file names no subsystems; reactions are grouped by the subsystem or pathway that their identifiers have in BiGG, VMH, KEGG or MetaCyc, so a group may be only a fragment of its pathway.

- o-Hydroxylaminobenzoate <=> 3-Hydroxyanthranilate in the cytosol_0. rxn07544 (EC 5.4.99.-), encoded by ACZ81_RS12295.
- H2O + CO2 + Phenylphosphate <=> Phosphate + 2 H+ + 4-Hydroxybenzoate in the cytosol_0. rxn03882 (EC 6.4.1.-), encoded by ACZ81_RS08265.
- H+ + 4-Hydroxybenzoate => CO2 + Phenol in the cytosol_0. 4 hydroxybenzoate carboxy lyase phenol forming (EC 4.1.1.61), encoded by ACZ81_RS02180.
- H2O + 4-Nitrophenyl phosphate => Phosphate + PNP in the cytosol_0. 4-Nitrophenyl phosphate phosphohydrolase (EC 3.1.3.1, 3.1.3.2, 3.1.3.41), encoded by ACZ81_RS14895 or ACZ81_RS13675 or ACZ81_RS11835.

Genes: ACZ81_RS12295, ACZ81_RS08265, ACZ81_RS14895, ACZ81_RS13675, ACZ81_RS11835, ACZ81_RS02180